model_without_propensities (StochSS/GillesPy2): Alternate Carbon Metabolism
Organism: Synechocystis sp. PCC 6803
19 reactions and 19 genes.
The model file names no subsystems; reactions are grouped by the subsystem or pathway that their identifiers have in BiGG, VMH, KEGG or MetaCyc, so a group may be only a fragment of its pathway.

1. alcohol dehydrogenase (glycerol) (ALCD19), EC 1.1.1.21, 1.1.1.72
   D-Glyceraldehyde + H+ + NADH ⇌ Glycerol + NAD+  (cytosplasm)
   Genes: sll0990

2. Glycerol dehydrogenase (GLYCDx), EC 1.1.1.6
   Glycerol + NAD+ → Dihydroxyacetone + H+ + NADH  (cytosplasm)
   Genes: slr1167

3. glycerol kinase (GLYK), EC 2.7.1.30
   ATP + Glycerol → ADP + Glycerol 3-phosphate + H+  (cytosplasm)
   Genes: slr1672

4. glycerol-3-phosphate dehydrogenase (NAD) (G3PD2), EC 1.1.1.94
   Glycerol 3-phosphate + NAD+ ⇌ Dihydroxyacetone phosphate + H+ + NADH  (cytosplasm)
   Genes: slr1755

5. Deoxyribokinase (DRBK), EC 2.7.1.15
   ATP + Deoxyribose → 2-Deoxy-D-ribose 5-phosphate + ADP + H+  (cytosplasm)

6. deoxyribose-phosphate aldolase (DRPA), EC 4.1.2.4
   2-Deoxy-D-ribose 5-phosphate → Acetaldehyde + Glyceraldehyde 3-phosphate  (cytosplasm)
   Genes: sll1776

7. D-fructokinase // D-fructose(D-mannose)kinase // fructokinase // fructokinase (phosphorylating) (HEX7), EC 2.7.1.1, 2.7.1.4
   ATP + D-Fructose → ADP + D-Fructose 6-phosphate + H+  (cytosplasm)
   Genes: slr1448

8. mannose-6-phosphate isomerase (MAN6PI), EC 5.3.1.8
   D-Mannose 6-phosphate ⇌ D-Fructose 6-phosphate  (cytosplasm)
   Genes: Slr0493

9. lacaldehyde reductase (S-propane-1,2-diol forming) (LCARS), EC 1.1.1.77
   H+ + L-Lactaldehyde + NADH ⇌ (S)-Propane-1,2-diol + NAD+  (cytosplasm)
   Genes: slr0091

10. Phosphofructokinase (2) (PFK_2), EC 2.7.1.11, 2.7.1.144, 2.7.1.56
   ATP + D-Tagatose 6-phosphate → ADP + H+ + D-Tagatose 1,6-biphosphate  (cytosplasm)
   Genes: sll1196

11. Phosphoglycolate phosphatase (PGLYCP), EC 3.1.3.18
   2-Phosphoglycolate + H2O → Glycolate + Phosphate  (cytosplasm)
   Genes: sll1349 or slr0458

12. phosphomannomutase (PMANM), EC 5.4.2.8
   D-Mannose 1-phosphate ⇌ D-Mannose 6-phosphate  (cytosplasm)
   Genes: sll1496 or slr1334

13. phosphopentomutase (PPM), EC 5.4.2, 5.4.2.2, 5.4.2.7
   alpha-D-Ribose 1-phosphate ⇌ alpha-D-Ribose 5-phosphate  (cytosplasm)
   Genes: sll1758

14. tartronate semialdehyde reductase (TRSARr), EC 1.1.1, 1.1.1.60
   2-Hydroxy-3-oxopropanoate + H+ + NADH ⇌ (R)-Glycerate + NAD+  (cytosplasm)
   Genes: slr0229

15. UDPglucose 4-epimerase (UDPG4E), EC 5.1.3.2
   UDPglucose ⇌ UDPgalactose  (cytosplasm)
   Genes: sll0244 or slr1067 or slr1078

16. UDPglucose--hexose-1-phosphate uridylyltransferase (UGLT), EC 2.7.7.12
   alpha-D-Galactose 1-phosphate + UDPglucose ⇌ D-Glucose 1-phosphate + UDPgalactose  (cytosplasm)

17. phosphoglucomutase (PGMT), EC 5.4.2.2, 5.4.2.5, 5.4.2.8
   D-Glucose 1-phosphate ⇌ D-Glucose 6-phosphate  (cytosplasm)
   Genes: sll0726 or sll1758

18. Cytidine hydrolase (CYTDH), EC 3.2.2.3, 3.2.2.8
   Cytidine + H2O → Cytosine + D-Ribose  (cytosplasm)

19. ribokinase (RBK), EC 2.7.1.15
   ATP + D-Ribose → ADP + H+ + alpha-D-Ribose 5-phosphate  (cytosplasm)

Genes: sll0990, sll1776, slr1755, slr1167, slr1672, slr1448, slr0091, Slr0493, sll1196, sll1349, slr0458, sll0726, sll1758, sll1496, slr1334, slr0229, sll0244, slr1067, slr1078